Murein Recycling in an organism or community that the file does not name
Subsystem of ZS_bin_16_pep (JianfengLiu1/Biohydrogen_GEMs_iMeta), a genome-scale metabolic model of an organism or community that the file does not name. It holds 10 reactions and 3 genes.
The model file names no subsystems; reactions are grouped by the subsystem or pathway that their identifiers have in BiGG, VMH, KEGG or MetaCyc, so a group may be only a fragment of its pathway.

reaction | equation | compartment | EC | gene rule | PMID
Tetrapeptide (LalaDgluMdapDala) transport via ABC system (periplasm) | L-alanine-D-glutamate-meso-2,6-diaminoheptanedioate-D-alanine [periplasm] + ATP [cytosol] + H2O [cytosol] -> L-alanine-D-glutamate-meso-2,6-diaminoheptanedioate-D-alanine [cytosol] + ADP [cytosol] + H+ [cytosol] + Phosphate [cytosol] | several | - | ZS_bin_16_GM000863 | -
UDP-N-acetylmuramate:L-alanyl-gamma-D-glutamyl-meso-diaminopimelate-D-alanine ligase | L-alanine-D-glutamate-meso-2,6-diaminoheptanedioate-D-alanine + ATP + UDP-N-acetylmuramate -> ADP + H+ + Phosphate + UDP-N-acetylmuramoyl-L-alanyl-D-gamma-glutamyl-meso-2,6-diaminopimelate-D-alanine | cytosol | - | - | -
UDP-N-acetylmuramoyl-L-alanyl-D-gamma-glutamyl-meso-2,6-diaminopimelate-D-alanine L,D-carboxypeptidase | H2O + UDP-N-acetylmuramoyl-L-alanyl-D-gamma-glutamyl-meso-2,6-diaminopimelate-D-alanine -> D-Alanine + UDP-N-acetylmuramoyl-L-alanyl-D-gamma-glutamyl-meso-2,6-diaminopimelate | cytosol | - | - | -
D-alanine-D-alanine dipeptidase | D-Alanyl-D-alanine + H2O -> 2 D-Alanine | cytosol | 3.4.13.22 | - | -
L-alanyl-gamma-L-glutamate peptidase | L-alanine-L-glutamate + H2O -> L-Alanine + L-Glutamate | cytosol | 3.4.13.18 | ZS_bin_16_GM000190 | -
Murein L,D-endopeptidase (murein3px3p) (periplasm) | H2O + Two disacharide linked murein units, tripeptide crosslinked tripeptide (A2pm->A2pm) (middle of chain) -> Two linked disacharide tripeptide murein units (uncrosslinked, middle of chain) | periplasm | - | - | -
Murein lytic transglycosylase (murein3p3p) (periplasm) | Two linked disacharide tripeptide murein units (uncrosslinked, middle of chain) -> 2 N-Acetyl-D-glucosamine(anhydrous)N-Acetylmuramyl-tripeptide | periplasm | - | ZS_bin_16_GM000615 | -
N-Acetyl-D-glucosamine(anhydrous)N-Acetylmuramyl-tripeptide amidase (periplasm) | N-Acetyl-D-glucosamine(anhydrous)N-Acetylmuramyl-tripeptide + H2O -> L-alanine-D-glutamate-meso-2,6-diaminoheptanedioate + N-Acetyl-D-glucosamine(anhydrous)N-Acetylmuramic acid | periplasm | - | - | -
Tripeptide (LalaDgluMdap) transport via ABC system (periplasm) | L-alanine-D-glutamate-meso-2,6-diaminoheptanedioate [periplasm] + ATP [cytosol] + H2O [cytosol] -> L-alanine-D-glutamate-meso-2,6-diaminoheptanedioate [cytosol] + ADP [cytosol] + H+ [cytosol] + Phosphate [cytosol] | several | - | ZS_bin_16_GM000863 | -
UDP-N-acetylmuramate:L-alanyl-gamma-D-glutamyl-meso-diaminopimelate ligase | L-alanine-D-glutamate-meso-2,6-diaminoheptanedioate + ATP + UDP-N-acetylmuramate -> ADP + H+ + Phosphate + UDP-N-acetylmuramoyl-L-alanyl-D-gamma-glutamyl-meso-2,6-diaminopimelate | cytosol | - | - | -

Genes: ZS_bin_16_GM000863, ZS_bin_16_GM000190, ZS_bin_16_GM000615